Lysine degradation in Flavonifractor plautii
Subsystem of 292800.0 (lanl/friendlyNets), a genome-scale metabolic model of Flavonifractor plautii. It holds 4 reactions and 3 genes.
The model file names no subsystems; reactions are grouped by the subsystem or pathway that their identifiers have in BiGG, VMH, KEGG or MetaCyc, so a group may be only a fragment of its pathway.

reaction | equation | compartment | EC | gene rule | PMID
L-lysine carboxy-lyase (cadaverine-forming) | L-Lysine + H+ -> CO2 + Cadaverine | cytosol | 4.1.1.18 | UQT49577.1 | -
Butanoyl-CoA:acetoacetate CoA-transferase | Acetoacetate + Butyryl-CoA <-> Butyrate + Acetoacetyl-CoA | cytosol | 2.8.3.9 | UQT49537.1 | -
(3S)-3,6-Diaminohexanoate 5,6-aminomutase | L-beta-Lysine <-> (3S,5S)-3,5-Diaminocaproate | cytosol | 5.4.3.3 | UQT48963.1 | -
6-Amino-2-oxohexanoate cyclation | 2-Oxo-6-aminocaproate -> delta1-Piperideine-2-carboxylate + H2O + H+ | cytosol | - | - | -

Genes: UQT49577.1, UQT49537.1, UQT48963.1